AGORA2 Veillonella atypica KON: Terpenoid backbone biosynthesis
Organism: Veillonella atypica KON
16 reactions and 14 genes.

1. 1-deoxy-D-xylulose 5-phosphate synthase (DXPS), EC 4.1.3.37
   Glyceraldehyde 3-phosphate + H+ + Pyruvate => CO2 + 1-deoxy-D-xylulose 5-phosphate  (cytosol)
   Genes: VAHSUH02_RS01455 or WP_005384053.1

2. 1-deoxy-D-xylulose reductoisomerase, reversible (DXPRIr), EC 1.1.1.267
   1-deoxy-D-xylulose 5-phosphate + H+ + NADPH <=> 2-C-methyl-D-erythritol 4-phosphate + NADP+  (cytosol)
   Genes: VAHSUH02_RS05240 or WP_005383254.1

3. 2-C-methyl-D-erythritol 4-phosphate cytidylyltransferase (MEPCT), EC 2.7.7.60
   2-C-methyl-D-erythritol 4-phosphate + CTP + H+ => 4-(cytidine 5-diphospho)-2-C-methyl-D-erythritol + Diphosphate  (cytosol)
   Genes: O3598_RS02350 or O3598_RS02345 or VAHSUH02_RS04285 or VAHSUH02_RS06015

4. 4-(cytidine 5-diphospho)-2-C-methyl-D-erythritol kinase (CDPMEK), EC 2.7.1.148
   4-(cytidine 5-diphospho)-2-C-methyl-D-erythritol + ATP => 2-phospho-4-(cytidine 5-diphospho)-2-C-methyl-D-erythritol + ADP + H+  (cytosol)
   Genes: VAHSUH02_RS01705

5. 2-C-methyl-D-erythritol 2,4-cyclodiphosphate synthase (MECDPS), EC 4.6.1.12
   2-phospho-4-(cytidine 5-diphospho)-2-C-methyl-D-erythritol => 2-C-methyl-D-erythritol 2,4-cyclodiphosphate + CMP  (cytosol)
   Genes: VAHSUH02_RS06015

6. 2C-methyl-D-erythritol 2,4 cyclodiphosphate dehydratase (MECDPDH2), EC 1.17.7.1
   2-C-methyl-D-erythritol 2,4-cyclodiphosphate + NADH => 1-hydroxy-2-methyl-2-(E)-butenyl 4-diphosphate + H2O + NAD+  (cytosol)
   Genes: VAHSUH02_RS05250

7. 1-hydroxy-2-methyl-2-(E)-butenyl 4-diphosphate reductase (dmpp) (DMPPS), EC 1.17.1.2
   1-hydroxy-2-methyl-2-(E)-butenyl 4-diphosphate + H+ + NADH => Dimethylallyl diphosphate + H2O + NAD+  (cytosol)
   Genes: VAHSUH02_RS05085

8. 4-hydroxy-3-methylbut-2-enyl diphosphate reductase (NADP), reversible (DMPPS2r), EC 1.17.1.2
   1-hydroxy-2-methyl-2-(E)-butenyl 4-diphosphate + H+ + NADPH <=> Dimethylallyl diphosphate + H2O + NADP+  (cytosol)
   Genes: VAHSUH02_RS05085

9. dimethylallyl-diphosphate:leachianone-G 2-dimethylallyltransferase (LCNGDMAT)
   Dimethylallyl diphosphate + Leachianone G <=> Diphosphate + Sophoraflavanone G  (cytosol)
   Genes: VAHSUH02_RS05290

10. dimethylallyl-diphosphate:naringenin 8-dimethylallyltransferase (NGNDMAT)
   Dimethylallyl diphosphate + Naringenin <=> Flavaprenin + Diphosphate  (cytosol)
   Genes: VAHSUH02_RS00830

11. 1-hydroxy-2-methyl-2-(E)-butenyl 4-diphosphate reductase (ipdp) (IPDPS), EC 1.17.1.2
   1-hydroxy-2-methyl-2-(E)-butenyl 4-diphosphate + H+ + NADH => H2O + Isopentenyl diphosphate + NAD+  (cytosol)
   Genes: VAHSUH02_RS05085

12. geranylgeranyltranstransferase (GGTT), EC 2.5.1.81
   2-trans,6-trans,10-trans-geranylgeranyl diphosphate(3-) + Isopentenyl diphosphate => all-trans-Pentaprenyl diphosphate + Diphosphate  (cytosol)
   Genes: VAHSUH02_RS07315

13. trans-pentaprenyltranstransferase (PPTT), EC 2.5.1.90
   Isopentenyl diphosphate + all-trans-Pentaprenyl diphosphate => all-trans-Hexaprenyl diphosphate + Diphosphate  (cytosol)
   Genes: VAHSUH02_RS07315

14. trans-hexaprenyltranstransferase (HEXTT), EC 2.5.1.30
   all-trans-Hexaprenyl diphosphate + Isopentenyl diphosphate => all-trans-Heptaprenyl diphosphate + Diphosphate  (cytosol)
   Genes: VAHSUH02_RS07315 and unknown gene

15. all-trans-Heptaprenyltransferase (HETT), EC 2.5.1.90
   all-trans-Heptaprenyl diphosphate + Isopentenyl diphosphate => all-trans-Octaprenyl diphosphate + Diphosphate  (cytosol)

16. isopentenyl-diphosphateNAD(P)+ oxidoreductase (IPDPS2), EC 1.17.1.2
   1-hydroxy-2-methyl-2-(E)-butenyl 4-diphosphate + H+ + NADPH => H2O + Isopentenyl diphosphate + NADP+  (cytosol)
   Genes: VAHSUH02_RS05085